Cardiolipin Biosynthesis CL(14:0/22:5(7Z,10Z,13Z,16Z,19Z)/18:0/18:0) (SMP0661699)

Organism: Rattus norvegicus
Category: Metabolite Pathway / Metabolic
Propagated by homology from SMP0221181

Summary:
Cardiolipin (CL) is an important component of the inner mitochondrial membrane where it constitutes about 20% of the total lipid composition. It is essential for the optimal function of numerous enzymes that are involved in mitochondrial energy metabolism (Wikipedia). Cardiolipin biosynthesis occurs mainly in the mitochondria, but there also exists an alternative synthesis route for CDP-diacylglycerol that takes place in the endoplasmic reticulum. This second route may supplement this pathway. All membrane-localized enzymes are coloured dark green in the image. First, dihydroxyacetone phosphate (or glycerone phosphate) from glycolysis is used by the cytosolic enzyme glycerol-3-phosphate dehydrogenase [NAD(+)] to synthesize sn-glycerol 3-phosphate. Second, the mitochondrial outer membrane enzyme glycerol-3-phosphate acyltransferase esterifies an acyl-group to the sn-1 position of sn-glycerol 3-phosphate to form 1-acyl-sn-glycerol 3-phosphate (lysophosphatidic acid or LPA). Third, the enzyme 1-acyl-sn-glycerol-3-phosphate acyltransferase converts LPA into phosphatidic acid (PA or 1,2-diacyl-sn-glycerol 3-phosphate) by esterifying an acyl-group to the sn-2 position of the glycerol backbone. PA is then transferred to the inner mitochondrial membrane to continue cardiolipin synthesis. Fourth, magnesium-dependent phosphatidate cytidylyltransferase catalyzes the conversion of PA into CDP-diacylglycerol. Fifth, CDP-diacylglycerol--glycerol-3-phosphate 3-phosphatidyltransferase synthesizes phosphatidylglycerophosphate (PGP). Sixth, phosphatidylglycerophosphatase and protein-tyrosine phosphatase dephosphorylates PGP to form phosphatidylglycerol (PG). Last, cardiolipin synthase catalyzes the synthesis of cardiolipin by transferring a phosphatidyl group from a second CDP-diacylglycerol to PG. It requires a divalent metal cation cofactor.

References:
PMID 15057822, PMID 22673903, PMID 15489334, PMID 15632090